One subsystem of SRR9206322.asm1 (Gibbons-Lab/2021_microbiome_course_data), a genome-scale metabolic model of an organism or community that the file does not name: 7 reactions and 15 genes.
The model file names no subsystems; reactions are grouped by the subsystem or pathway that their identifiers have in BiGG, VMH, KEGG or MetaCyc, so a group may be only a fragment of its pathway.

1. Methylglyoxal synthase, EC 4.2.3.3
   Dihydroxyacetone phosphate => Methylglyoxal + Phosphate  (cytosol)
   Genes: k141_84_10 (can also be spontaneous)

2. Aldose reductase (methylglyoxal), EC 1.1.1.-
   H+ + Methylglyoxal + NADPH => Acetol cytosol + NADP+  (cytosol)
   Genes: k141_12_18 or k141_32_11 or k141_6_94 or k141_76_8 or k141_81_1 or k141_9_101 or k141_9_76 or k141_9_82 or k141_9_84 or k141_9_86

3. D-Lactaldehyde:NAD+ 1-oxidoreductase, EC 1.1.1.78, 1.1.1.79
   H+ + Methylglyoxal + NADH => D-Lactaldehyde + NAD+  (cytosol)
   Genes: k141_9_82 or k141_9_84

4. Lacaldehyde reductase (R-propane-1,2-diol forming), EC 1.1.1.77
   H+ + D-Lactaldehyde + NADH <=> (R)-Propane-1,2-diol + NAD+  (cytosol)
   Genes: k141_77_108 or k141_9_84

5. L-Lactaldehyde:NADP+ 1-oxidoreductase, EC 1.1.1.283, 1.2.1.49
   H+ + Methylglyoxal + NADPH => L-Lactaldehyde + NADP+  (cytosol)
   Genes: k141_9_86

6. Lactoylglutathione lyase, EC 4.4.1.5
   Reduced glutathione + Methylglyoxal => (R)-S-Lactoylglutathione  (cytosol)
   Genes: k141_26_69

7. Hydroxyacylglutathione hydrolase, EC 3.1.2.6
   H2O + (R)-S-Lactoylglutathione => Reduced glutathione + H+ + D-Lactate  (cytosol)
   Genes: k141_15_86 or k141_39_29

Subsystem: Methylglyoxal Metabolism